Nucleotide metabolism - Cellulomonas iranensis
KEGG pathway cira01232
Organism: Cellulomonas iranensis (Prokaryotes > Bacteria > Actinomycetota > Cellulomonas)
Derived from the reference map by orthology, which does not show that the pathway is active here.
Class: Pathway map

## Deoxyribonucleotide biosynthesis, ADP/GDP/CDP/UDP => dATP/dGTP/dCTP/dUTP (module M00053, complete in this genome)
(1) ADP => dADP. dADP + Thioredoxin disulfide + H2O <=> Thioredoxin + ADP (R02017, EC 1.17.4.1). Catalysed by ribonucleoside-diphosphate reductase alpha chain: nrdE (LFM56_16370); ribonucleoside-diphosphate reductase beta chain: nrdF (LFM56_16365).
(2) dADP <=> dATP. ATP + dADP <=> ADP + dATP (R01137, EC 2.7.4.6). Catalysed by nucleoside-diphosphate kinase: ndk (LFM56_10940).
(3) New starting compound: GDP => dGDP. dGDP + Thioredoxin disulfide + H2O <=> GDP + Thioredoxin (R02019, EC 1.17.4.1). Catalysed by ribonucleoside-diphosphate reductase alpha chain: nrdE; ribonucleoside-diphosphate reductase beta chain: nrdF.
(4) dGDP <=> dGTP. ATP + dGDP <=> ADP + dGTP (R01857, EC 2.7.4.6). Catalysed by nucleoside-diphosphate kinase: ndk.
(5) New starting compound: CDP => dCDP. dCDP + Thioredoxin disulfide + H2O <=> Thioredoxin + CDP (R02024, EC 1.17.4.1). Catalysed by ribonucleoside-diphosphate reductase alpha chain: nrdE; ribonucleoside-diphosphate reductase beta chain: nrdF.
(6) dCDP <=> dCTP. ATP + dCDP <=> ADP + dCTP (R02326, EC 2.7.4.6). Catalysed by nucleoside-diphosphate kinase: ndk.
(7) New starting compound: UDP <=> dUDP. dUDP + Thioredoxin disulfide + H2O <=> Thioredoxin + UDP (R02018, EC 1.17.4.1). Catalysed by ribonucleoside-diphosphate reductase alpha chain: nrdE; ribonucleoside-diphosphate reductase beta chain: nrdF.
(8) dUDP <=> dUTP. ATP + dUDP <=> ADP + dUTP (R02331, EC 2.7.4.6). Catalysed by nucleoside-diphosphate kinase: ndk.

## Pyrimidine deoxyribonucleotide biosynthesis, UDP => dTTP (module M00938, complete in this genome)
(1) UDP <=> dUDP. Reaction R02018 (nrdE, nrdF), as in step 7 of module M00053.
(2) dUDP <=> dUTP. Reaction R02331 (ndk), as in step 8 of module M00053.
(3) dUTP => dUMP. dUTP + H2O <=> dUMP + Diphosphate (R02100, EC 3.6.1.23). Catalysed by dUTP diphosphatase: dut (LFM56_09805).
(4) dUMP => dTMP. dUMP + 5,10-Methylenetetrahydrofolate <=> Dihydrofolate + dTMP (R02101, EC 2.1.1.45). Catalysed by thymidylate synthase: LFM56_10655.
(5) dTMP => dTDP. ATP + dTMP <=> ADP + dTDP (R02094, EC 2.7.4.9). Catalysed by dTMP kinase: tmk (LFM56_15590).
(6) dTDP <=> dTTP. ATP + dTDP <=> ADP + dTTP (R02093, EC 2.7.4.6). Catalysed by nucleoside-diphosphate kinase: ndk.

## Guanine ribonucleotide biosynthesis, IMP => GDP,GTP (module M00050, complete in this genome)
(1) IMP => Xanthosine 5'-phosphate. IMP + NAD+ + H2O <=> Xanthosine 5'-phosphate + NADH + H+ (R01130, EC 1.1.1.205). Catalysed by IMP dehydrogenase: guaB (LFM56_05075), LFM56_05080.
(2) Xanthosine 5'-phosphate => GMP. ATP + Xanthosine 5'-phosphate + Ammonia <=> AMP + Diphosphate + GMP (R01230, EC 6.3.5.2). Catalysed by GMP synthase (glutamine-hydrolysing): guaA (LFM56_05280). Alternatively: ATP + Xanthosine 5'-phosphate + L-Glutamine + H2O <=> AMP + Diphosphate + GMP + L-Glutamate (R01231, EC 6.3.5.2). Catalysed by GMP synthase (glutamine-hydrolysing): guaA.
(3) GMP <=> GDP. ATP + GMP <=> ADP + GDP (R00332, EC 2.7.4.8). Catalysed by guanylate kinase: gmk (LFM56_08985).
(4) GDP <=> GTP. ATP + GDP <=> ADP + GTP (R00330, EC 2.7.4.6). Catalysed by nucleoside-diphosphate kinase: ndk.

## Pyrimidine ribonucleotide biosynthesis, UMP => UDP/UTP,CDP/CTP (module M00052, complete in this genome)
(1) UMP <=> UDP. ATP + UMP <=> ADP + UDP (R00158, EC 2.7.4.22). Catalysed by uridylate kinase: pyrH (LFM56_10810).
(2) UDP <=> UTP. ATP + UDP <=> ADP + UTP (R00156, EC 2.7.4.6). Catalysed by nucleoside-diphosphate kinase: ndk.
(3) UTP => CTP. ATP + UTP + Ammonia <=> ADP + Orthophosphate + CTP (R00571, EC 6.3.4.2). Catalysed by CTP synthase: LFM56_10000. Alternatively: ATP + UTP + L-Glutamine + H2O <=> ADP + Orthophosphate + CTP + L-Glutamate (R00573, EC 6.3.4.2). Catalysed by CTP synthase: LFM56_10000.
(4) CTP <=> CDP. ATP + CDP <=> ADP + CTP (R00570, EC 2.7.4.6). Catalysed by nucleoside-diphosphate kinase: ndk.

## Adenine ribonucleotide biosynthesis, IMP => ADP,ATP (module M00049, complete in this genome)
(1) IMP => N6-(1,2-Dicarboxyethyl)-AMP. GTP + IMP + L-Aspartate <=> GDP + Orthophosphate + N6-(1,2-Dicarboxyethyl)-AMP (R01135, EC 6.3.4.4). Catalysed by adenylosuccinate synthase: LFM56_03275.
(2) N6-(1,2-Dicarboxyethyl)-AMP => AMP. N6-(1,2-Dicarboxyethyl)-AMP <=> Fumarate + AMP (R01083, EC 4.3.2.2). Catalysed by adenylosuccinate lyase: purB (LFM56_00845).
(3) AMP <=> ADP. ATP + AMP <=> 2 ADP (R00127, EC 2.7.4.3). Catalysed by adenylate kinase: LFM56_04845.
(4) ADP <=> ATP. ATP + NDP <=> ADP + Nucleoside triphosphate (R00331, EC 2.7.4.6). Catalysed by nucleoside-diphosphate kinase: ndk.

## Adenine ribonucleotide degradation, AMP => Urate (module M00958, partly present)
(1) AMP => IMP. Reaction R00181. No gene is listed for this step.
(2) IMP => Inosine. IMP + H2O <=> Inosine + Orthophosphate (R01126, EC 3.1.3.5). Catalysed by 5'-nucleotidase: LFM56_03230.
(3) From the substrate of step 1: AMP => Adenosine. AMP + H2O <=> Adenosine + Orthophosphate (R00183, EC 3.1.3.5). Catalysed by 5'-nucleotidase: LFM56_03230.
(4) Adenosine => Inosine. Adenosine + H2O <=> Inosine + Ammonia (R01560, EC 3.5.4.4). Catalysed by adenosine deaminase: LFM56_04590, LFM56_13260; purine-nucleoside/S-methyl-5'-thioadenosine phosphorylase / adenosine deaminase: LFM56_10320.
(5) Inosine <=> Hypoxanthine. Inosine + Orthophosphate <=> Hypoxanthine + alpha-D-Ribose 1-phosphate (R01863, EC 2.4.2.1). Catalysed by purine-nucleoside phosphorylase: LFM56_13240; purine-nucleoside/S-methyl-5'-thioadenosine phosphorylase / adenosine deaminase: LFM56_10320.
(6) Hypoxanthine => Xanthine. Reaction R01768 or R01769. No gene is listed for this step.
(7) Xanthine => Urate. Reaction R02103 or R02107. No gene is listed for this step.

## Guanine ribonucleotide degradation, GMP => Urate (module M00959, partly present)
(1) GMP => Guanosine. GMP + H2O <=> Guanosine + Orthophosphate (R01227, EC 3.1.3.5). Catalysed by 5'-nucleotidase: LFM56_03230.
(2) Guanosine <=> Guanine. Guanosine + Orthophosphate <=> Guanine + alpha-D-Ribose 1-phosphate (R02147, EC 2.4.2.1). Catalysed by purine-nucleoside phosphorylase: LFM56_13240; purine-nucleoside/S-methyl-5'-thioadenosine phosphorylase / adenosine deaminase: LFM56_10320.
(3) Guanine => Xanthine. Reaction R01676. No gene is listed for this step.
(4) Xanthine => Urate. Reaction R02103 or R02107. No gene is listed for this step.

## Further reactions
  Adenine <=> AMP. AMP + Diphosphate <=> Adenine + 5-Phospho-alpha-D-ribose 1-diphosphate (R00190, EC 2.4.2.7). Catalysed by adenine phosphoribosyltransferase: LFM56_09245.
  Hypoxanthine => IMP. IMP + Diphosphate <=> Hypoxanthine + 5-Phospho-alpha-D-ribose 1-diphosphate (R01132, EC 2.4.2.8). Catalysed by hypoxanthine phosphoribosyltransferase: hpt (LFM56_15335).
  GMP => IMP. IMP + Ammonia + NADP+ <=> GMP + NADPH + H+ (R01134, EC 1.7.1.7). Catalysed by GMP reductase: LFM56_09720.
  dGTP => Deoxyguanosine. dGTP + H2O <=> Deoxyguanosine + Triphosphate (R01856, EC 3.1.5.1). Catalysed by dGTPase: LFM56_07180.
  dGMP => Deoxyguanosine. dGMP + H2O <=> Deoxyguanosine + Orthophosphate (R01968, EC 3.1.3.5). Catalysed by 5'-nucleotidase: LFM56_03230.
  Deoxyguanosine <=> Guanine. Deoxyguanosine + Orthophosphate <=> Guanine + 2-Deoxy-D-ribose 1-phosphate (R01969, EC 2.4.2.1). Catalysed by purine-nucleoside phosphorylase: LFM56_13240.
  Guanine => GMP. GMP + Diphosphate <=> Guanine + 5-Phospho-alpha-D-ribose 1-diphosphate (R01229, EC 2.4.2.8). Catalysed by hypoxanthine phosphoribosyltransferase: hpt.
  dGMP <=> dGDP. ATP + dGMP <=> ADP + dGDP (R02090, EC 2.7.4.8). Catalysed by guanylate kinase: gmk.
  Uracil => UMP. UMP + Diphosphate <=> Uracil + 5-Phospho-alpha-D-ribose 1-diphosphate (R00966, EC 2.4.2.9). Catalysed by uracil phosphoribosyltransferase: upp (LFM56_16260); pyrimidine operon attenuation protein / uracil phosphoribosyltransferase: pyrR (LFM56_09030).
  UMP => Uridine. UMP + H2O <=> Uridine + Orthophosphate (R00963, EC 3.1.3.5). Catalysed by 5'-nucleotidase: LFM56_03230.
  Uridine => Uracil. Uridine + H2O <=> Uracil + D-Ribose (R01080, EC 3.2.2.3). Catalysed by inosine/uridine nucleosidase: LFM56_12670.
  CMP => Cytidine. CMP + H2O <=> Cytidine + Orthophosphate (R00511, EC 3.1.3.5). Catalysed by 5'-nucleotidase: LFM56_03230.
  CMP <=> CDP. ATP + CMP <=> ADP + CDP (R00512, EC 2.7.4.25). Catalysed by CMP/dCMP kinase: cmk (LFM56_08425).
  Cytidine => Uridine. Cytidine + H2O <=> Uridine + Ammonia (R01878, EC 3.5.4.5). Catalysed by cytidine deaminase: LFM56_13275.
  dUMP => dUDP. ATP + dUMP <=> ADP + dUDP (R02098, EC 2.7.4.9). Catalysed by dTMP kinase: tmk.
  dUMP => Deoxyuridine. dUMP + H2O <=> Deoxyuridine + Orthophosphate (R02102, EC 3.1.3.5). Catalysed by 5'-nucleotidase: LFM56_03230.
  Deoxyuridine => dUMP. ATP + Deoxyuridine <=> ADP + dUMP (R02099, EC 2.7.1.21). Catalysed by thymidine kinase: LFM56_09835.
  dCMP => Deoxycytidine. dCMP + H2O <=> Deoxycytidine + Orthophosphate (R01664, EC 3.1.3.5). Catalysed by 5'-nucleotidase: LFM56_03230.
  dCMP <=> dCDP. ATP + dCMP <=> ADP + dCDP (R01665, EC 2.7.4.25). Catalysed by CMP/dCMP kinase: cmk.
  Deoxycytidine => Deoxyuridine. Deoxycytidine + H2O <=> Deoxyuridine + Ammonia (R02485, EC 3.5.4.5). Catalysed by cytidine deaminase: LFM56_13275.
  dCTP => dUTP. dCTP + H2O <=> dUTP + Ammonia (R02325, EC 3.5.4.13). Catalysed by dCTP deaminase: dcd (LFM56_17290).
  dTMP => Thymidine. dTMP + H2O <=> Thymidine + Orthophosphate (R01569, EC 3.1.3.5). Catalysed by 5'-nucleotidase: LFM56_03230.
  Thymidine => dTMP. ATP + Thymidine <=> ADP + dTMP (R01567, EC 2.7.1.21). Catalysed by thymidine kinase: LFM56_09835.
  Thymidine <=> Thymine. Thymidine + Orthophosphate <=> Thymine + 2-Deoxy-D-ribose 1-phosphate (R01570, EC 2.4.2.4). Catalysed by thymidine phosphorylase: LFM56_13270.
  dTTP => dTMP. dTTP + H2O <=> dTMP + Diphosphate (R11323, EC 3.6.1.-). Catalysed by nucleoside triphosphate pyrophosphatase: LFM56_13205.
  Inosine => Hypoxanthine. Inosine + H2O <=> Hypoxanthine + D-Ribose (R01770, EC 3.2.2.2). Catalysed by inosine/uridine nucleosidase: LFM56_12670.
  Adenosine <=> Adenine. Adenosine + Orthophosphate <=> Adenine + alpha-D-Ribose 1-phosphate (R01561, EC 2.4.2.1). Catalysed by purine-nucleoside phosphorylase: LFM56_13240; purine-nucleoside/S-methyl-5'-thioadenosine phosphorylase / adenosine deaminase: LFM56_10320.
  Xanthine => Xanthosine 5'-phosphate. Xanthosine 5'-phosphate + Diphosphate <=> Xanthine + 5-Phospho-alpha-D-ribose 1-diphosphate (R02142, EC 2.4.2.8). Catalysed by hypoxanthine phosphoribosyltransferase: hpt.
  Xanthosine 5'-phosphate => Xanthosine. Xanthosine 5'-phosphate + H2O <=> Xanthosine + Orthophosphate (R02719, EC 3.1.3.5). Catalysed by 5'-nucleotidase: LFM56_03230.
  Xanthosine <=> Xanthine. Xanthosine + Orthophosphate <=> Xanthine + alpha-D-Ribose 1-phosphate (R02297, EC 2.4.2.1). Catalysed by purine-nucleoside phosphorylase: LFM56_13240.
  ATP => dATP. ATP + Formate <=> dATP + CO2 + H2O (R11634, EC 1.1.98.6). Catalysed by ribonucleoside-triphosphate reductase (formate): nrdD (LFM56_16100).
  GTP => dGTP. GTP + Formate <=> dGTP + CO2 + H2O (R11633, EC 1.1.98.6). Catalysed by ribonucleoside-triphosphate reductase (formate): nrdD.
  UTP => UMP. UTP + H2O <=> UMP + Diphosphate (R00662, EC 3.6.1.-). Catalysed by nucleoside triphosphate pyrophosphatase: LFM56_13205.
  UTP => dUTP. UTP + Formate <=> dUTP + CO2 + H2O (R11635, EC 1.1.98.6). Catalysed by ribonucleoside-triphosphate reductase (formate): nrdD.
  CTP => CMP. CTP + H2O <=> CMP + Diphosphate (R00515, EC 3.6.1.-). Catalysed by nucleoside triphosphate pyrophosphatase: LFM56_13205.
  CTP => dCTP. CTP + Formate <=> dCTP + CO2 + H2O (R11636, EC 1.1.98.6). Catalysed by ribonucleoside-triphosphate reductase (formate): nrdD.
  XTP => Xanthosine 5'-phosphate. XTP + H2O <=> Xanthosine 5'-phosphate + Diphosphate (R02720, EC 3.6.1.66). Catalysed by XTP/dITP diphosphohydrolase: rdgB (LFM56_11535).
  dIDP <=> dITP. ATP + dIDP <=> ADP + dITP (R03530, EC 2.7.4.6). Catalysed by nucleoside-diphosphate kinase: ndk.
  dITP => 2'-Deoxyinosine 5'-phosphate. dITP + H2O <=> 2'-Deoxyinosine 5'-phosphate + Diphosphate (R03531, EC 3.6.1.66). Catalysed by XTP/dITP diphosphohydrolase: rdgB.
  2'-Deoxyinosine 5'-phosphate => Deoxyinosine. 2'-Deoxyinosine 5'-phosphate + H2O <=> Deoxyinosine + Orthophosphate (R12958, EC 3.1.3.5). Catalysed by 5'-nucleotidase: LFM56_03230.
  Deoxyinosine <=> Hypoxanthine. Deoxyinosine + Orthophosphate <=> Hypoxanthine + 2-Deoxy-D-ribose 1-phosphate (R02748, EC 2.4.2.1). Catalysed by purine-nucleoside phosphorylase: LFM56_13240.
  IDP <=> ITP. ATP + IDP <=> ADP + ITP (R00722, EC 2.7.4.6). Catalysed by nucleoside-diphosphate kinase: ndk.
  dAMP <=> dADP. ATP + dAMP <=> ADP + dADP (R01547, EC 2.7.4.3). Catalysed by adenylate kinase: LFM56_04845.
  dAMP => Deoxyadenosine. dAMP + H2O <=> Deoxyadenosine + Orthophosphate (R02088, EC 3.1.3.5). Catalysed by 5'-nucleotidase: LFM56_03230.
  Deoxyadenosine => Deoxyinosine. Deoxyadenosine + H2O <=> Deoxyinosine + Ammonia (R02556, EC 3.5.4.4). Catalysed by adenosine deaminase: LFM56_04590, LFM56_13260.
  Deoxyadenosine <=> Adenine. Deoxyadenosine + Orthophosphate <=> Adenine + 2-Deoxy-D-ribose 1-phosphate (R02557, EC 2.4.2.1). Catalysed by purine-nucleoside phosphorylase: LFM56_13240.

## Modules complete in this genome
  Adenine ribonucleotide biosynthesis, IMP => ADP,ATP (M00049)
  Guanine ribonucleotide biosynthesis, IMP => GDP,GTP (M00050)
  Pyrimidine ribonucleotide biosynthesis, UMP => UDP/UTP,CDP/CTP (M00052)
  Deoxyribonucleotide biosynthesis, ADP/GDP/CDP/UDP => dATP/dGTP/dCTP/dUTP (M00053)
  Pyrimidine deoxyribonucleotide biosynthesis, UDP => dTTP (M00938)
